Path2Models BMID000000142065: Vitamin B6 metabolism
Organism: Lactobacillus fermentum (strain CECT 5716)
8 reactions and 3 genes.
The model assigns no subsystems; reactions are grouped by the KEGG pathway of their KEGG reaction, so a group may be only a fragment of its pathway. Arrows are two-way because the pipeline did not curate directions.

1. ATP:pyridoxal 5'-phosphotransferase, EC 2.7.1.35
   H(+) + pyridoxamine 5'-phosphate(1-) + ADP <-> ATP + pyridoxaminium(1+)  (intracellular)
   Genes: LC40_0613

2. pyridoxamine-5'-phosphate phosphohydrolase, EC 3.1.3.74
   H2O + pyridoxamine 5'-phosphate(1-) <-> pyridoxaminium(1+) + phosphate  (intracellular)
   Genes: LC40_0613

3. ATP:pyridoxine 5'-phosphotransferase, EC 2.7.1.-, 2.7.1.35
   H(+) + pyridoxine 5'-phosphate(2-) + ADP <-> ATP + pyridoxine  (intracellular)
   Genes: LC40_0613

4. pyridoxine-5'-phosphate phosphohydrolase, EC 3.1.3.74
   H2O + pyridoxine 5'-phosphate(2-) <-> pyridoxine + phosphate  (intracellular)
   Genes: LC40_0613

5. O-Phospho-4-hydroxy-L-threonine phospho-lyase (adding water), EC 4.2.3.1
   H2O + 4-(phosphonooxy)-L-threonine <-> 4-hydroxy-L-threonine + phosphate  (intracellular)
   Genes: LC40_0744

6. O-Phospho-4-hydroxy-L-threonine:2-oxoglutarate aminotransferase, EC 2.6.1.52
   2-oxoglutarate + 4-(phosphonooxy)-L-threonine <-> (R)-3-hydroxy-2-oxo-4-(phosphonatoooxy)butanoate + L-glutamate  (intracellular)
   Genes: LC40_0516

7. ATP:pyridoxal 5'-phosphotransferase, EC 2.7.1.35
   H(+) + pyridoxal 5'-phosphate + ADP <-> ATP + pyridoxal  (intracellular)
   Genes: LC40_0613

8. pyridoxal-5'-phosphate phosphohydrolase, EC 3.1.3.74
   pyridoxal + phosphate <-> pyridoxal 5'-phosphate + H2O  (intracellular)
   Genes: LC40_0613